Others in Acinetobacter baumannii AB TG27339
Subsystem of AGORA2 Acinetobacter baumannii AB TG27339, a genome-scale metabolic model of Acinetobacter baumannii AB TG27339, version 2.01. It holds 4 reactions and 8 genes.

1. Malonate decarboxylase (MALDC), EC 4.1.1.89
   Malonate + H+ → Acetate + CO2  (cytosol)
   Genes: unknown gene and B784_RS0116635 and B784_RS0116650 and unknown gene and B784_RS0116655 and B784_RS0116645 and unknown gene

2. NADPH protein-disulfide oxidoreductase (PRODTHLOX)
   NADP+ + Protein dithiol ⇌ H+ + NADPH + Protein disulfide  (cytosol)
   Genes: B784_RS0106825

3. Tricarballylate oxidase (TCBO)
   Ubiquinone-8 + Tricarballylate → cis-Aconitate + Ubiquinol-8  (cytosol)
   Genes: B784_RS0112740 and B784_RS0112735

4. Peptide-methionine thioredoxin-disulfide S-oxidoreductase (TRDOXOX)
   H2O + Peptide-L-methionine + Oxidized thioredoxin ⇌ Peptide-L-methionine (R)-S-oxide + Reduced thioredoxin  (cytosol)
   Genes: B784_RS0116860